glycolysis IV (plant cytosol) in an organism or community that the file does not name
Subsystem of LPlantarum (Anna-cell/mimeco), a genome-scale metabolic model of an organism or community that the file does not name. It holds 36 reactions and 11 genes.

1. 2-phospho-D-glycerate hydro-lyase (phosphoenolpyruvate-forming) (rxn00459_c0), EC 4.2.1.11
   2-Phospho-D-glycerate <=> H2O + Phosphoenolpyruvate  (cytosol)
   Genes: WP_003643976.1 or WP_013355578.1

2. ATP:pyruvate 2-O-phosphotransferase (rxn00148_c0), EC 2.7.1.40
   H+ + ADP + Phosphoenolpyruvate => Pyruvate + ATP  (cytosol)
   Genes: WP_003640603.1

3. GTP:pyruvate 2-O-phosphotransferase (rxn00304_c0), EC 2.7.1.40
   H+ + Phosphoenolpyruvate + GDP => Pyruvate + GTP  (cytosol)
   Genes: WP_003640603.1

4. CTP:pyruvate 2-O-phosphotransferase (rxn00411_c0), EC 2.7.1.40
   H+ + Phosphoenolpyruvate + CDP => Pyruvate + CTP  (cytosol)
   Genes: WP_003640603.1

5. CTP:D-fructose-6-phosphate 1-phosphotransferase (rxn00554_c0), EC 2.7.1.11
   CTP + D-fructose-6-phosphate => H+ + CDP + D-fructose-1,6-bisphosphate  (cytosol)
   Genes: WP_003640604.1

6. D-fructose-1,6-bisphosphate D-glyceraldehyde-3-phosphate-lyase (glycerone-phosphate-forming) (rxn00786_c0), EC 4.1.2.13, 4.1.2.7
   D-fructose-1,6-bisphosphate <=> Glycerone-phosphate + Glyceraldehyde3-phosphate  (cytosol)
   Genes: WP_003641904.1

7. D-glyceraldehyde-3-phosphate aldose-ketose-isomerase (rxn00747_c0), EC 5.3.1.1
   Glyceraldehyde3-phosphate <=> Glycerone-phosphate  (cytosol)
   Genes: WP_003643975.1

8. Sedoheptulose 1,7-bisphosphate D-glyceraldehyde-3-phosphate-lyase (rxn01334_c0), EC 4.1.2.13, 4.1.2.7
   Sedoheptulose 1,7-bisphosphate <=> Glycerone-phosphate + D-Erythrose4-phosphate  (cytosol)
   Genes: WP_003641904.1

9. D-Fructose 1-phosphate D-glyceraldehyde-3-phosphate-lyase (rxn01870_c0), EC 4.1.2.13, 4.1.2.7
   D-fructose-1-phosphate <=> Glycerone-phosphate + D-Glyceraldehyde  (cytosol)
   Genes: WP_003641904.1

10. beta-D-fructose-1,6-bisphosphate D-glyceraldehyde-3-phosphate-lyase (glycerone-phosphate-forming) (rxn15116_c0), EC 4.1.2.13, 4.1.2.7
   1,6-di-O-phosphonato-beta-D-fructofuranose <=> Glycerone-phosphate + Glyceraldehyde3-phosphate  (cytosol)
   Genes: WP_003641904.1

11. D-Glyceraldehyde-3-phosphate:NAD+ oxidoreductase(phosphorylating) (rxn00781_c0), EC 1.2.1.12
   Phosphate + NAD + Glyceraldehyde3-phosphate <=> H+ + NADH + 1,3-Bisphospho-D-glycerate  (cytosol)
   Genes: WP_003643974.1

12. ATP:3-phospho-D-glycerate 1-phosphotransferase (rxn01100_c0), EC 2.7.2.3
   ATP + 3-Phosphoglycerate <=> ADP + 1,3-Bisphospho-D-glycerate  (cytosol)
   Genes: WP_003641045.1

13. CTP:Sedoheptulose 7-phosphate 1-phosphotransferase (rxn01346_c0), EC 2.7.1.11
   CTP + Sedoheptulose7-phosphate => H+ + CDP + Sedoheptulose 1,7-bisphosphate  (cytosol)
   Genes: WP_003640604.1

14. CTP:D-Tagatose 6-phosphate 1-phosphotransferase (rxn02315_c0), EC 2.7.1.11
   CTP + D-Tagatose 6-phosphate => H+ + CDP + D-Tagatose 1,6-biphosphate  (cytosol)
   Genes: WP_003640604.1

15. CTP:D-fructose-6-phosphate 1-phosphotransferase (rxn15063_c0), EC 2.7.1.11
   CTP + 6-O-phosphonato-beta-D-fructofuranose => H+ + CDP + 1,6-di-O-phosphonato-beta-D-fructofuranose  (cytosol)
   Genes: WP_003640604.1

16. UTP:pyruvate 2-O-phosphotransferase (rxn00460_c0), EC 2.7.1.40
   H+ + UDP + Phosphoenolpyruvate => Pyruvate + UTP  (cytosol)
   Genes: WP_003640603.1

17. UTP:D-fructose-6-phosphate 1-phosphotransferase (rxn00556_c0), EC 2.7.1.11
   UTP + D-fructose-6-phosphate => H+ + UDP + D-fructose-1,6-bisphosphate  (cytosol)
   Genes: WP_003640604.1

18. UTP:Sedoheptulose 7-phosphate 1-phosphotransferase (rxn01347_c0), EC 2.7.1.11
   UTP + Sedoheptulose7-phosphate => H+ + UDP + Sedoheptulose 1,7-bisphosphate  (cytosol)
   Genes: WP_003640604.1

19. UTP:D-Tagatose 6-phosphate 1-phosphotransferase (rxn02316_c0), EC 2.7.1.11
   UTP + D-Tagatose 6-phosphate => H+ + UDP + D-Tagatose 1,6-biphosphate  (cytosol)
   Genes: WP_003640604.1

20. UTP:D-fructose-6-phosphate 1-phosphotransferase (rxn15065_c0), EC 2.7.1.11
   UTP + 6-O-phosphonato-beta-D-fructofuranose => H+ + UDP + 1,6-di-O-phosphonato-beta-D-fructofuranose  (cytosol)
   Genes: WP_003640604.1

21. ITP:pyruvate 2-O-phosphotransferase (rxn00517_c0), EC 2.7.1.40
   H+ + Phosphoenolpyruvate + IDP => Pyruvate + ITP  (cytosol)
   Genes: WP_003640603.1

22. ITP:D-fructose-6-phosphate 1-phosphotransferase (rxn00557_c0), EC 2.7.1.11
   ITP + D-fructose-6-phosphate => H+ + IDP + D-fructose-1,6-bisphosphate  (cytosol)
   Genes: WP_003640604.1

23. ITP:Sedoheptulose 7-phosphate 1-phosphotransferase (rxn01348_c0), EC 2.7.1.11
   ITP + Sedoheptulose7-phosphate => H+ + IDP + Sedoheptulose 1,7-bisphosphate  (cytosol)
   Genes: WP_003640604.1

24. ITP:D-Tagatose 6-phosphate 1-phosphotransferase (rxn02317_c0), EC 2.7.1.11
   ITP + D-Tagatose 6-phosphate => H+ + IDP + D-Tagatose 1,6-biphosphate  (cytosol)
   Genes: WP_003640604.1

25. ITP:D-fructose-6-phosphate 1-phosphotransferase (rxn15066_c0), EC 2.7.1.11
   ITP + 6-O-phosphonato-beta-D-fructofuranose => H+ + IDP + 1,6-di-O-phosphonato-beta-D-fructofuranose  (cytosol)
   Genes: WP_003640604.1

26. dATP:pyruvate 2-O-phosphotransferase (rxn00840_c0), EC 2.7.1.40
   H+ + Phosphoenolpyruvate + dADP => Pyruvate + dATP  (cytosol)
   Genes: WP_003640603.1

27. dGTP:pyruvate 2-O-phosphotransferase (rxn01354_c0), EC 2.7.1.40
   H+ + Phosphoenolpyruvate + dGDP => Pyruvate + dGTP  (cytosol)
   Genes: WP_003640603.1

28. NTP:pyruvate O2-phosphotransferase (rxn01667_c0), EC 2.7.1.40
   H+ + Phosphoenolpyruvate + NDP => Pyruvate + NTP  (cytosol)
   Genes: WP_003640603.1

29. ATP:D-fructose-6-phosphate 1-phosphotransferase (rxn00545_c0), EC 2.7.1.11
   ATP + D-fructose-6-phosphate => H+ + ADP + D-fructose-1,6-bisphosphate  (cytosol)
   Genes: WP_003640604.1

30. diphosphate:D-fructose-6-phosphate 1-phosphotransferase (rxn00551_c0), EC 2.7.1.90
   PPi + D-fructose-6-phosphate => Phosphate + H+ + D-fructose-1,6-bisphosphate  (cytosol)
   Genes: WP_003640604.1

31. 2-Phospho-D-glycerate 2,3-phosphomutase (rxn01106_c0), EC 5.4.2.11, 3.1.3.13
   2-Phospho-D-glycerate <=> 3-Phosphoglycerate  (cytosol)
   Genes: WP_003640923.1 or WP_003642405.1

32. ATP:Sedoheptulose 7-phosphate 1-phosphotransferase (rxn01343_c0), EC 2.7.1.11
   ATP + Sedoheptulose7-phosphate => H+ + ADP + Sedoheptulose 1,7-bisphosphate  (cytosol)
   Genes: WP_003640604.1

33. ATP:D-tagatose-6-phosphate 1-phosphotransferase (rxn02314_c0), EC 2.7.1.11
   ATP + D-Tagatose 6-phosphate => H+ + ADP + D-Tagatose 1,6-biphosphate  (cytosol)
   Genes: WP_003640604.1 or WP_013355660.1

34. 3-Phospho-D-erythronate hydro-lyase (rxn02936_c0), EC 4.2.1.11
   3-Phospho-D-erythronate <=> H2O + Phosphoenol-4-deoxy-3-tetrulosonate  (cytosol)
   Genes: WP_003643976.1 or WP_013355578.1

35. diphosphate:beta-D-fructose-6-phosphate 1-phosphotransferase (rxn15298_c0), EC 2.7.1.90
   PPi + 6-O-phosphonato-beta-D-fructofuranose => Phosphate + H+ + 1,6-di-O-phosphonato-beta-D-fructofuranose  (cytosol)
   Genes: WP_003640604.1

36. ATP:D-fructose-6-phosphate 1-phosphotransferase (rxn15493_c0), EC 2.7.1.11
   ATP + 6-O-phosphonato-beta-D-fructofuranose => H+ + ADP + 1,6-di-O-phosphonato-beta-D-fructofuranose  (cytosol)
   Genes: WP_003640604.1

Genes: WP_003640603.1, WP_003643976.1, WP_013355578.1, WP_003640604.1, WP_003643975.1, WP_003643974.1, WP_003641904.1, WP_003641045.1, WP_003640923.1, WP_003642405.1, WP_013355660.1